One subsystem of eciSM966_batch (ecModels, model), a genome-scale metabolic model of an organism that the file does not name: 18 reactions and 11 genes.

- FAD + H2O → AMP + FMN + 2 H+ in the cytoplasm. FAD nucleotidohydrolase (EC 3.6.1.9, 3.6.1.18), encoded by NPP1.
- ATP + FMN + H+ + 0.33548 prot_W0TF41 → diphosphate + FAD in the cytoplasm. ATP:FMN adenylyltransferase (No1), encoded by FAD1.
- FMN + H2O → pmet_r_0936 in the cytoplasm. riboflavin-5-phosphate phosphohydrolase (acid optimum) (arm), encoded by KLMA_40003 or LTP1.
- pmet_r_0936 + 3.268e-07 prot_W0T8S0 → phosphate + riboflavin in the cytoplasm. riboflavin-5-phosphate phosphohydrolase (acid optimum) (No1), encoded by KLMA_40003.
- ATP + riboflavin + 0.0027778 prot_W0T9X0 → ADP + FMN + H+ in the cytoplasm. ATP:riboflavin 5'-phosphotransferase (No1), encoded by FMN1.
- pmet_r_0936 + 3.268e-07 prot_W0TG40 → phosphate + riboflavin in the cytoplasm. riboflavin-5-phosphate phosphohydrolase (acid optimum) (No2), encoded by LTP1.
- GTP + 3 H2O + 6.43e-07 prot_W0TEX6 → 2,5-diamino-4-hydroxy-6-(5-phosphoribosylamino)pyrimidine + diphosphate + formate + 3 H+ in the cytoplasm. GTP 7,8-8,9-dihydrolase (diphosphate-forming) (No1), encoded by RIB1.
- 2,5-diamino-4-hydroxy-6-(5-phosphoribosylamino)pyrimidine + H+ + NADH + 0.41667 prot_W0TDQ2 → 2,5-diamino-6-(5-phospho-D-ribitylamino)pyrimidin-4(3H)-one + NAD in the cytoplasm. 2,5-diamino-6-(5-phospho-D-ribitylamino)pyrimidin-4(3H)-one:NAD+ 1'-oxidoreductase (No1), encoded by RIB7.
- 2,5-diamino-6-(5-phospho-D-ribitylamino)pyrimidin-4(3H)-one + H+ + H2O + 1.634e-06 prot_W0TER8 → 5-amino-6-(5-phosphoribitylamino)uracil + ammonium in the cytoplasm. 2,5-diamino-6-(5-phospho-D-ribitylamino)pyrimidin-4(3H)-one 2-aminohydrolase (No1), encoded by RIB2.
- 5-amino-6-(5-phosphoribitylamino)uracil + H2O + 3.9683e-05 prot_W0TFQ0 → 5-amino-6-(D-ribitylamino)uracil + phosphate in the cytoplasm. 5-amino-6-(5-phosphoribitylamino)uracil[c]+H2O[c]=>5-amino-6-(D-ribitylamino)uracil[c]+phosphate[c] (No1), encoded by RIB3.
- 2-hydroxy-3-oxobutyl phosphate + 5-amino-6-(D-ribitylamino)uracil + 0.003655 prot_W0T644 → 6,7-dimethyl-8-(1-D-ribityl)lumazine + 3 H+ + 2 H2O + phosphate in the cytoplasm. 5-amino-6-(D-ribitylamino)uracil butanedionetransferase (No1), encoded by RIB4.
- 2 6,7-dimethyl-8-(1-D-ribityl)lumazine + H+ + 0.020576 prot_W0TE72 → 5-amino-6-(D-ribitylamino)uracil + riboflavin in the cytoplasm. 6,7-Dimethyl-8-(1-D-ribityl)lumazine:6,7-dimethyl-8-(1-D-ribityl)lumazine 2,3-butanediyltransferase (No1), encoded by RIB5.
- 5-amino-6-(5-phosphoribitylamino)uracil + ammonium + 1.634e-06 prot_W0TER8 → 2,5-diamino-6-(5-phospho-D-ribitylamino)pyrimidin-4(3H)-one + H+ + H2O in the cytoplasm. 2,5-diamino-6-(5-phospho-D-ribitylamino)pyrimidin-4(3H)-one 2-aminohydrolase (reversible) (No1), encoded by RIB2.
- 2,5-diamino-6-(5-phospho-D-ribitylamino)pyrimidin-4(3H)-one + NAD + 0.41667 prot_W0TDQ2 → 2,5-diamino-4-hydroxy-6-(5-phosphoribosylamino)pyrimidine + H+ + NADH in the cytoplasm. 2,5-diamino-6-(5-phospho-D-ribitylamino)pyrimidin-4(3H)-one:NAD+ 1'-oxidoreductase (reversible) (No1), encoded by RIB7.
- 2,5-diamino-4-hydroxy-6-(5-phosphoribosylamino)pyrimidine + H+ + NADPH + 0.41667 prot_W0TDQ2 → 2,5-diamino-6-(5-phospho-D-ribitylamino)pyrimidin-4(3H)-one + NADP(+) in the cytoplasm. 2,5-diamino-6-(5-phospho-D-ribitylamino)pyrimidin-4(3H)-one:NADP+ 1'-oxidoreductase (No1), encoded by RIB7.
- 2,5-diamino-6-(5-phospho-D-ribitylamino)pyrimidin-4(3H)-one + NADP(+) + 0.41667 prot_W0TDQ2 → 2,5-diamino-4-hydroxy-6-(5-phosphoribosylamino)pyrimidine + H+ + NADPH in the cytoplasm. 2,5-diamino-6-(5-phospho-D-ribitylamino)pyrimidin-4(3H)-one:NADP+ 1'-oxidoreductase (reversible) (No1), encoded by RIB7.
- 2-hydroxy-3-oxobutyl phosphate + formate + 3.9683e-05 prot_W0TFQ0 → D-ribulose 5-phosphate + H+ in the cytoplasm. D-ribulose 5-phosphate formate-lyase (L-3,4-dihydroxybutan-2-one 4-phosphate-forming) (reversible) (No1), encoded by RIB3.
- D-ribulose 5-phosphate + H+ + 3.9683e-05 prot_W0TFQ0 → 2-hydroxy-3-oxobutyl phosphate + formate in the cytoplasm. D-ribulose 5-phosphate formate-lyase (L-3,4-dihydroxybutan-2-one 4-phosphate-forming) (No1), encoded by RIB3.

Genes: NPP1, RIB5, FAD1, RIB1, KLMA_40003, LTP1, FMN1, RIB4, RIB3, RIB7, RIB2

Subsystem: Riboflavin metabolism